Cardiolipin Biosynthesis CL(i-13:0/a-15:0/i-15:0/i-20:0) (SMP0055762, PW056679)

Organism: Homo sapiens
Category: Disease

Summary
Cardiolipin (CL) is an important component of the inner mitochondrial membrane where it constitutes about 20% of the total lipid composition. It is essential for the optimal function of numerous enzymes that are involved in mitochondrial energy metabolism. (Wikipedia) Cardiolipin biosynthesis occurs mainly in the mitochondria, but there also exists an alternative synthesis route for CDP-diacylglycerol that takes place in the endoplasmic reticulum. This second route may supplement this pathway. All membrane-localized enzymes are coloured dark green in the image. First, dihydroxyacetone phosphate (or glycerone phosphate) from glycolysis is used by the cytosolic enzyme glycerol-3-phosphate dehydrogenase [NAD(+)] to synthesize sn-glycerol 3-phosphate. Second, the mitochondrial outer membrane enzyme glycerol-3-phosphate acyltransferase esterifies an acyl-group to the sn-1 position of sn-glycerol 3-phosphate to form 1-acyl-sn-glycerol 3-phosphate (lysophosphatidic acid or LPA). Third, the enzyme 1-acyl-sn-glycerol-3-phosphate acyltransferase converts LPA into phosphatidic acid (PA or 1,2-diacyl-sn-glycerol 3-phosphate) by esterifying an acyl-group to the sn-2 position of the glycerol backbone. PA is then transferred to the inner mitochondrial membrane to continue cardiolipin synthesis. Fourth, magnesium-dependent phosphatidate cytidylyltransferase catalyzes the conversion of PA into CDP-diacylglycerol. Fifth, CDP-diacylglycerol--glycerol-3-phosphate 3-phosphatidyltransferase synthesizes phosphatidylglycerophosphate (PGP). Sixth, phosphatidylglycerophosphatase and protein-tyrosine phosphatase dephosphorylates PGP to form phosphatidylglycerol (PG). Last, cardiolipin synthase catalyzes the synthesis of cardiolipin by transferring a phosphatidyl group from a second CDP-diacylglycerol to PG. It requires a divalent metal cation cofactor. Newly synthesized cardiolipins undergo remodeling, a process carried out by the enzyme tafazzin. A mutated tafazzin gene disrupts this post-synthetic remodeling and causes Barth syndrome (BTHS), an X-linked human disease (PMID: 16973164). BTHS patients seem to lack acyl specificity and consequently, many potential cardiolipin species can exist (PMID: 16226238).

Reactions
1. NADH + Dihydroxyacetone phosphate + Hydrogen Ion => NAD + Glycerol 3-phosphate; enzyme: Glycerol-3-phosphate dehydrogenase [NAD(+)], cytoplasmic (GPD1)
2. Isotridecanoyl-CoA + Glycerol 3-phosphate => Coenzyme A + LPA(i-13:0/0:0); enzyme: Glycerol-3-phosphate acyltransferase 1, mitochondrial (GPAM)
3. LPA(i-13:0/0:0) + Anteisopentadecanoyl-CoA => Coenzyme A + PA(i-13:0/a-15:0); enzyme: 1-acyl-sn-glycerol-3-phosphate acyltransferase epsilon (AGPAT5)
4. Cytidine triphosphate + PA(i-13:0/a-15:0) => CDP-DG(i-13:0/a-15:0) + Pyrophosphate; enzyme: Phosphatidate cytidylyltransferase 2 (CDS2); EC 2.7.7.41
5. CDP-DG(i-13:0/a-15:0) + Glycerol 3-phosphate => PGP(i-13:0/a-15:0) + Cytidine monophosphate; enzyme: CDP-diacylglycerol--glycerol-3-phosphate 3-phosphatidyltransferase, mitochondrial (PGS1); EC 2.7.8.5
6. PGP(i-13:0/a-15:0) + Water => PG(i-13:0/a-15:0) + Phosphate; enzyme: Phosphatidylglycerophosphatase and protein-tyrosine phosphatase 1 (PTPMT1)
7. CDP-DG(i-15:0/i-20:0) + PG(i-13:0/a-15:0) => Cytidine monophosphate + CL(i-13:0/a-15:0/i-15:0/i-20:0); enzyme: Cardiolipin synthase (CRLS1)

Linked pathways
Glycolysis via Dihydroxyacetone phosphate

Proteins
Phosphatidate cytidylyltransferase 2 (CDS2, O95674); Cardiolipin synthase (CRLS1, Q9UJA2); CDP-diacylglycerol--glycerol-3-phosphate 3-phosphatidyltransferase, mitochondrial (PGS1, Q32NB8); Glycerol-3-phosphate acyltransferase 1, mitochondrial (GPAM, Q9HCL2); Glycerol-3-phosphate dehydrogenase [NAD(+)], cytoplasmic (GPD1, P21695); Phosphatidylglycerophosphatase and protein-tyrosine phosphatase 1 (PTPMT1, Q8WUK0); 1-acyl-sn-glycerol-3-phosphate acyltransferase epsilon (AGPAT5, Q9NUQ2)

Metabolites
Anteisopentadecanoyl-CoA; CDP-DG(i-13:0/a-15:0); CDP-DG(i-15:0/i-20:0); CL(i-13:0/a-15:0/i-15:0/i-20:0); Coenzyme A; Cytidine monophosphate; Cytidine triphosphate; Dihydroxyacetone phosphate; Glycerol 3-phosphate; Hydrogen Ion; Isotridecanoyl-CoA; LPA(i-13:0/0:0); NAD; NADH; PA(i-13:0/a-15:0); PG(i-13:0/a-15:0); PGP(i-13:0/a-15:0); Phosphate; Pyrophosphate; Water

References
PMID 16678169, PMID 21173190, PMID 22409430, PMID 18238778, PMID 16460752, PMID 24549054, PMID 7772607, PMID 14702039, PMID 17974005